Nucleotide metabolism - Paenisporosarcina antarctica
KEGG pathway panc01232
Organism: Paenisporosarcina antarctica (Prokaryotes > Bacteria > Bacilli > Paenisporosarcina)
Derived from the reference map by orthology, which does not show that the pathway is active here.
Class: Pathway map

## Deoxyribonucleotide biosynthesis, ADP/GDP/CDP/UDP => dATP/dGTP/dCTP/dUTP (module M00053, complete in this genome)
Step 1: ADP => dADP. dADP + Thioredoxin disulfide + H2O <=> Thioredoxin + ADP (R02017, EC 1.17.4.1). Catalysed by ribonucleoside-diphosphate reductase alpha chain: E2636_07200, E2636_14180; ribonucleoside-diphosphate reductase beta chain: E2636_14175.
Step 2: dADP <=> dATP. ATP + dADP <=> ADP + dATP (R01137, EC 2.7.4.6). Catalysed by nucleoside-diphosphate kinase: E2636_09425.
Step 3: New starting compound: GDP => dGDP. dGDP + Thioredoxin disulfide + H2O <=> GDP + Thioredoxin (R02019, EC 1.17.4.1). Catalysed by ribonucleoside-diphosphate reductase alpha chain: E2636_07200, E2636_14180; ribonucleoside-diphosphate reductase beta chain: E2636_14175.
Step 4: dGDP <=> dGTP. ATP + dGDP <=> ADP + dGTP (R01857, EC 2.7.4.6). Catalysed by nucleoside-diphosphate kinase: E2636_09425.
Step 5: New starting compound: CDP => dCDP. dCDP + Thioredoxin disulfide + H2O <=> Thioredoxin + CDP (R02024, EC 1.17.4.1). Catalysed by ribonucleoside-diphosphate reductase alpha chain: E2636_07200, E2636_14180; ribonucleoside-diphosphate reductase beta chain: E2636_14175.
Step 6: dCDP <=> dCTP. ATP + dCDP <=> ADP + dCTP (R02326, EC 2.7.4.6). Catalysed by nucleoside-diphosphate kinase: E2636_09425.
Step 7: New starting compound: UDP <=> dUDP. dUDP + Thioredoxin disulfide + H2O <=> Thioredoxin + UDP (R02018, EC 1.17.4.1). Catalysed by ribonucleoside-diphosphate reductase alpha chain: E2636_07200, E2636_14180; ribonucleoside-diphosphate reductase beta chain: E2636_14175.
Step 8: dUDP <=> dUTP. ATP + dUDP <=> ADP + dUTP (R02331, EC 2.7.4.6). Catalysed by nucleoside-diphosphate kinase: E2636_09425.

## Guanine ribonucleotide biosynthesis, IMP => GDP,GTP (module M00050, complete in this genome)
Step 1: IMP => Xanthosine 5'-phosphate. IMP + NAD+ + H2O <=> Xanthosine 5'-phosphate + NADH + H+ (R01130, EC 1.1.1.205). Catalysed by IMP dehydrogenase: guaB (E2636_18100).
Step 2: Xanthosine 5'-phosphate => GMP. ATP + Xanthosine 5'-phosphate + Ammonia <=> AMP + Diphosphate + GMP (R01230, EC 6.3.5.2). Catalysed by GMP synthase (glutamine-hydrolysing): guaA (E2636_02505). Alternatively: ATP + Xanthosine 5'-phosphate + L-Glutamine + H2O <=> AMP + Diphosphate + GMP + L-Glutamate (R01231, EC 6.3.5.2). Catalysed by GMP synthase (glutamine-hydrolysing): guaA.
Step 3: GMP <=> GDP. ATP + GMP <=> ADP + GDP (R00332, EC 2.7.4.8). Catalysed by guanylate kinase: E2636_10340.
Step 4: GDP <=> GTP. ATP + GDP <=> ADP + GTP (R00330, EC 2.7.4.6). Catalysed by nucleoside-diphosphate kinase: E2636_09425.

## Pyrimidine ribonucleotide biosynthesis, UMP => UDP/UTP,CDP/CTP (module M00052, complete in this genome)
Step 1: UMP <=> UDP. ATP + UMP <=> ADP + UDP (R00158, EC 2.7.4.22). Catalysed by uridylate kinase: E2636_10100.
Step 2: UDP <=> UTP. ATP + UDP <=> ADP + UTP (R00156, EC 2.7.4.6). Catalysed by nucleoside-diphosphate kinase: E2636_09425.
Step 3: UTP => CTP. ATP + UTP + Ammonia <=> ADP + Orthophosphate + CTP (R00571, EC 6.3.4.2). Catalysed by CTP synthase: E2636_13575. Alternatively: ATP + UTP + L-Glutamine + H2O <=> ADP + Orthophosphate + CTP + L-Glutamate (R00573, EC 6.3.4.2). Catalysed by CTP synthase: E2636_13575.
Step 4: CTP <=> CDP. ATP + CDP <=> ADP + CTP (R00570, EC 2.7.4.6). Catalysed by nucleoside-diphosphate kinase: E2636_09425.

## Adenine ribonucleotide biosynthesis, IMP => ADP,ATP (module M00049, complete in this genome)
Step 1: IMP => N6-(1,2-Dicarboxyethyl)-AMP. GTP + IMP + L-Aspartate <=> GDP + Orthophosphate + N6-(1,2-Dicarboxyethyl)-AMP (R01135, EC 6.3.4.4). Catalysed by adenylosuccinate synthase: E2636_17925.
Step 2: N6-(1,2-Dicarboxyethyl)-AMP => AMP. N6-(1,2-Dicarboxyethyl)-AMP <=> Fumarate + AMP (R01083, EC 4.3.2.2). Catalysed by adenylosuccinate lyase: purB (E2636_02570).
Step 3: AMP <=> ADP. ATP + AMP <=> 2 ADP (R00127, EC 2.7.4.3). Catalysed by adenylate kinase: E2636_00920.
Step 4: ADP <=> ATP. ATP + NDP <=> ADP + Nucleoside triphosphate (R00331, EC 2.7.4.6). Catalysed by nucleoside-diphosphate kinase: E2636_09425.

## Pyrimidine deoxyribonucleotide biosynthesis, UDP => dTTP (module M00938, partly present)
Step 1: UDP <=> dUDP. Reaction R02018 (E2636_07200, E2636_14180, E2636_14175), as in step 7 of module M00053.
Step 2: dUDP <=> dUTP. Reaction R02331 (E2636_09425), as in step 8 of module M00053.
Step 3: dUTP => dUMP. Reaction R02100. No gene is listed for this step.
Step 4: dUMP => dTMP. dUMP + 5,10-Methylenetetrahydrofolate <=> Dihydrofolate + dTMP (R02101, EC 2.1.1.45). Catalysed by thymidylate synthase: E2636_08600.
Step 5: dTMP => dTDP. ATP + dTMP <=> ADP + dTDP (R02094, EC 2.7.4.9). Catalysed by dTMP kinase: E2636_18220.
Step 6: dTDP <=> dTTP. ATP + dTDP <=> ADP + dTTP (R02093, EC 2.7.4.6). Catalysed by nucleoside-diphosphate kinase: E2636_09425.

## Adenine ribonucleotide degradation, AMP => Urate (module M00958, partly present)
Step 1: AMP => IMP. Reaction R00181. No gene is listed for this step.
Step 2: IMP => Inosine. IMP + H2O <=> Inosine + Orthophosphate (R01126, EC 3.1.3.5). Catalysed by 5'/3'-nucleotidase: surE (E2636_16250).
Step 3: From the substrate of step 1: AMP => Adenosine. AMP + H2O <=> Adenosine + Orthophosphate (R00183, EC 3.1.3.5). Catalysed by 5'/3'-nucleotidase: surE.
Step 4: Adenosine => Inosine. Adenosine + H2O <=> Inosine + Ammonia (R01560, EC 3.5.4.4). Catalysed by purine-nucleoside/S-methyl-5'-thioadenosine phosphorylase / adenosine deaminase: pgeF (E2636_02850).
Step 5: Inosine <=> Hypoxanthine. Inosine + Orthophosphate <=> Hypoxanthine + alpha-D-Ribose 1-phosphate (R01863, EC 2.4.2.1). Catalysed by purine-nucleoside phosphorylase: deoD (E2636_08565); purine-nucleoside/S-methyl-5'-thioadenosine phosphorylase / adenosine deaminase: pgeF.
Step 6: Hypoxanthine => Xanthine. Reaction R01768 or R01769. No gene is listed for this step.
Step 7: Xanthine => Urate. Reaction R02103 or R02107. No gene is listed for this step.

## Guanine ribonucleotide degradation, GMP => Urate (module M00959, partly present)
Step 1: GMP => Guanosine. GMP + H2O <=> Guanosine + Orthophosphate (R01227, EC 3.1.3.5). Catalysed by 5'/3'-nucleotidase: surE.
Step 2: Guanosine <=> Guanine. Guanosine + Orthophosphate <=> Guanine + alpha-D-Ribose 1-phosphate (R02147, EC 2.4.2.1). Catalysed by purine-nucleoside phosphorylase: deoD; purine-nucleoside/S-methyl-5'-thioadenosine phosphorylase / adenosine deaminase: pgeF.
Step 3: Guanine => Xanthine. Reaction R01676. No gene is listed for this step.
Step 4: Xanthine => Urate. Reaction R02103 or R02107. No gene is listed for this step.

## Further reactions
  Adenine <=> AMP. AMP + Diphosphate <=> Adenine + 5-Phospho-alpha-D-ribose 1-diphosphate (R00190, EC 2.4.2.7). Catalysed by adenine phosphoribosyltransferase: E2636_06575.
  Adenine => Hypoxanthine. Adenine + H2O <=> Hypoxanthine + Ammonia (R01244, EC 3.5.4.2). Catalysed by adenine deaminase: E2636_02625, ade (E2636_14085).
  Hypoxanthine => IMP. IMP + Diphosphate <=> Hypoxanthine + 5-Phospho-alpha-D-ribose 1-diphosphate (R01132, EC 2.4.2.8). Catalysed by hypoxanthine phosphoribosyltransferase: hpt (E2636_18420).
  Deoxyguanosine => dGMP. ATP + Deoxyguanosine <=> ADP + dGMP (R01967, EC 2.7.1.113). Catalysed by deoxyguanosine kinase: E2636_18145.
  dGMP => Deoxyguanosine. dGMP + H2O <=> Deoxyguanosine + Orthophosphate (R01968, EC 3.1.3.5). Catalysed by 5'/3'-nucleotidase: surE.
  Deoxyguanosine <=> Guanine. Deoxyguanosine + Orthophosphate <=> Guanine + 2-Deoxy-D-ribose 1-phosphate (R01969, EC 2.4.2.1). Catalysed by purine-nucleoside phosphorylase: deoD.
  Guanine => GMP. GMP + Diphosphate <=> Guanine + 5-Phospho-alpha-D-ribose 1-diphosphate (R01229, EC 2.4.2.8). Catalysed by hypoxanthine phosphoribosyltransferase: hpt.
  dGMP <=> dGDP. ATP + dGMP <=> ADP + dGDP (R02090, EC 2.7.4.8). Catalysed by guanylate kinase: E2636_10340.
  Uracil => UMP. UMP + Diphosphate <=> Uracil + 5-Phospho-alpha-D-ribose 1-diphosphate (R00966, EC 2.4.2.9). Catalysed by uracil phosphoribosyltransferase: E2636_13470; pyrimidine operon attenuation protein / uracil phosphoribosyltransferase: pyrR (E2636_10410).
  UMP => Uridine. UMP + H2O <=> Uridine + Orthophosphate (R00963, EC 3.1.3.5). Catalysed by 5'/3'-nucleotidase: surE.
  Uridine => UMP. ATP + Uridine <=> ADP + UMP (R00964, EC 2.7.1.48). Catalysed by uridine kinase: E2636_06720.
  Uridine => UMP. GTP + Uridine <=> GDP + UMP (R00968, EC 2.7.1.48). Catalysed by uridine kinase: E2636_06720.
  Uridine <=> Uracil. Uridine + Orthophosphate <=> Uracil + alpha-D-Ribose 1-phosphate (R01876, EC 2.4.2.2). Catalysed by pyrimidine-nucleoside phosphorylase: E2636_09665.
  CMP => Cytidine. CMP + H2O <=> Cytidine + Orthophosphate (R00511, EC 3.1.3.5). Catalysed by 5'/3'-nucleotidase: surE.
  Cytidine => CMP. ATP + Cytidine <=> ADP + CMP (R00513, EC 2.7.1.48). Catalysed by uridine kinase: E2636_06720.
  CMP <=> CDP. ATP + CMP <=> ADP + CDP (R00512, EC 2.7.4.25). Catalysed by CMP/dCMP kinase: E2636_09500.
  Cytidine => CMP. GTP + Cytidine <=> GDP + CMP (R00517, EC 2.7.1.48). Catalysed by uridine kinase: E2636_06720.
  Cytidine => Uridine. Cytidine + H2O <=> Uridine + Ammonia (R01878, EC 3.5.4.5). Catalysed by cytidine deaminase: E2636_06935.
  Cytidine <=> Cytosine. Cytidine + Orthophosphate <=> Cytosine + alpha-D-Ribose 1-phosphate (R02296, EC 2.4.2.2). Catalysed by pyrimidine-nucleoside phosphorylase: E2636_09665.
  dCMP => dUMP. dCMP + H2O <=> dUMP + Ammonia (R01663, EC 3.5.4.12). Catalysed by dCMP deaminase: E2636_06805.
  dUMP => dUDP. ATP + dUMP <=> ADP + dUDP (R02098, EC 2.7.4.9). Catalysed by dTMP kinase: E2636_18220.
  dUMP => Deoxyuridine. dUMP + H2O <=> Deoxyuridine + Orthophosphate (R02102, EC 3.1.3.5). Catalysed by 5'/3'-nucleotidase: surE.
  Deoxyuridine => dUMP. ATP + Deoxyuridine <=> ADP + dUMP (R02099, EC 2.7.1.21). Catalysed by thymidine kinase: E2636_13535.
  dCMP => Deoxycytidine. dCMP + H2O <=> Deoxycytidine + Orthophosphate (R01664, EC 3.1.3.5). Catalysed by 5'/3'-nucleotidase: surE.
  Deoxycytidine => dCMP. ATP + Deoxycytidine <=> ADP + dCMP (R01666, EC 2.7.1.74). Catalysed by deoxyadenosine/deoxycytidine kinase: E2636_18150.
  dCMP <=> dCDP. ATP + dCMP <=> ADP + dCDP (R01665, EC 2.7.4.25). Catalysed by CMP/dCMP kinase: E2636_09500.
  Deoxycytidine => Deoxyuridine. Deoxycytidine + H2O <=> Deoxyuridine + Ammonia (R02485, EC 3.5.4.5). Catalysed by cytidine deaminase: E2636_06935.
  dTMP => Thymidine. dTMP + H2O <=> Thymidine + Orthophosphate (R01569, EC 3.1.3.5). Catalysed by 5'/3'-nucleotidase: surE.
  Thymidine => dTMP. ATP + Thymidine <=> ADP + dTMP (R01567, EC 2.7.1.21). Catalysed by thymidine kinase: E2636_13535.
  Thymidine <=> Thymine. Thymidine + Orthophosphate <=> Thymine + 2-Deoxy-D-ribose 1-phosphate (R01570, EC 2.4.2.2). Catalysed by pyrimidine-nucleoside phosphorylase: E2636_09665.
  dTTP => dTMP. dTTP + H2O <=> dTMP + Diphosphate (R11323, EC 3.6.1.-). Catalysed by nucleoside triphosphate pyrophosphatase: maf (E2636_06400).
  Adenosine <=> Adenine. Adenosine + Orthophosphate <=> Adenine + alpha-D-Ribose 1-phosphate (R01561, EC 2.4.2.1). Catalysed by purine-nucleoside phosphorylase: deoD; purine-nucleoside/S-methyl-5'-thioadenosine phosphorylase / adenosine deaminase: pgeF.
  Xanthine => Xanthosine 5'-phosphate. Xanthosine 5'-phosphate + Diphosphate <=> Xanthine + 5-Phospho-alpha-D-ribose 1-diphosphate (R02142, EC 2.4.2.8). Catalysed by hypoxanthine phosphoribosyltransferase: hpt.
  Xanthosine 5'-phosphate => Xanthosine. Xanthosine 5'-phosphate + H2O <=> Xanthosine + Orthophosphate (R02719, EC 3.1.3.5). Catalysed by 5'/3'-nucleotidase: surE.
  Xanthosine <=> Xanthine. Xanthosine + Orthophosphate <=> Xanthine + alpha-D-Ribose 1-phosphate (R02297, EC 2.4.2.1). Catalysed by purine-nucleoside phosphorylase: deoD.
  UTP => UMP. UTP + H2O <=> UMP + Diphosphate (R00662, EC 3.6.1.-). Catalysed by nucleoside triphosphate pyrophosphatase: maf.
  CTP => CMP. CTP + H2O <=> CMP + Diphosphate (R00515, EC 3.6.1.-). Catalysed by nucleoside triphosphate pyrophosphatase: maf.
  XTP => Xanthosine 5'-phosphate. XTP + H2O <=> Xanthosine 5'-phosphate + Diphosphate (R02720, EC 3.6.1.66). Catalysed by XTP/dITP diphosphohydrolase: E2636_06195.
  dIDP <=> dITP. ATP + dIDP <=> ADP + dITP (R03530, EC 2.7.4.6). Catalysed by nucleoside-diphosphate kinase: E2636_09425.
  dITP => 2'-Deoxyinosine 5'-phosphate. dITP + H2O <=> 2'-Deoxyinosine 5'-phosphate + Diphosphate (R03531, EC 3.6.1.66). Catalysed by XTP/dITP diphosphohydrolase: E2636_06195.
  2'-Deoxyinosine 5'-phosphate => Deoxyinosine. 2'-Deoxyinosine 5'-phosphate + H2O <=> Deoxyinosine + Orthophosphate (R12958, EC 3.1.3.5). Catalysed by 5'/3'-nucleotidase: surE.
  Deoxyinosine <=> Hypoxanthine. Deoxyinosine + Orthophosphate <=> Hypoxanthine + 2-Deoxy-D-ribose 1-phosphate (R02748, EC 2.4.2.1). Catalysed by purine-nucleoside phosphorylase: deoD.
  XTP => XDP. XTP + H2O <=> XDP + Orthophosphate (R12589, EC 3.6.1.73). Catalysed by inosine/xanthosine triphosphatase: E2636_05635.
  ITP => IDP. ITP + H2O <=> IDP + Orthophosphate (R00719, EC 3.6.1.73). Catalysed by inosine/xanthosine triphosphatase: E2636_05635.
  IDP <=> ITP. ATP + IDP <=> ADP + ITP (R00722, EC 2.7.4.6). Catalysed by nucleoside-diphosphate kinase: E2636_09425.
  dAMP <=> dADP. ATP + dAMP <=> ADP + dADP (R01547, EC 2.7.4.3). Catalysed by adenylate kinase: E2636_00920.
  dAMP => Deoxyadenosine. dAMP + H2O <=> Deoxyadenosine + Orthophosphate (R02088, EC 3.1.3.5). Catalysed by 5'/3'-nucleotidase: surE.
  Deoxyadenosine => dAMP. ATP + Deoxyadenosine <=> ADP + dAMP (R02089, EC 2.7.1.76). Catalysed by deoxyadenosine/deoxycytidine kinase: E2636_18150.
  Deoxyadenosine <=> Adenine. Deoxyadenosine + Orthophosphate <=> Adenine + 2-Deoxy-D-ribose 1-phosphate (R02557, EC 2.4.2.1). Catalysed by purine-nucleoside phosphorylase: deoD.

## Modules complete in this genome
  Adenine ribonucleotide biosynthesis, IMP => ADP,ATP (M00049)
  Guanine ribonucleotide biosynthesis, IMP => GDP,GTP (M00050)
  Pyrimidine ribonucleotide biosynthesis, UMP => UDP/UTP,CDP/CTP (M00052)
  Deoxyribonucleotide biosynthesis, ADP/GDP/CDP/UDP => dATP/dGTP/dCTP/dUTP (M00053)
